Model Exported from COBRA Toolbox (emilpaulitz/PCM): Pyruvate metabolism
Organism: an organism or community that the file does not name
15 reactions and 8 genes.

reaction | equation | compartment | EC | gene rule | PMID
(S)-malate:NADP+ oxidoreductase | NADP+ + Malate ⇌ NADPH + Oxaloacetate + H+, proton | chloroplast | 1.1.1.82 | ATSus_1_5G57020 | -
phosphate:oxaloacetate carboxy-lyase (adding phosphate;phosphoenolpyruvate-forming) | Orthophosphate + Oxaloacetate + H+, proton → H2O, water + CO2, carbon dioxide + Phosphoenolpyruvate | chloroplast | 4.1.1.31 | - | -
acetyl-CoA:3-methyl-2-oxobutanoate C-acetyltransferase (thioester-hydrolysing, carboxymethyl-forming); | H2O, water + [FA0705] CoA 2:0 [Acetyl coenzyme A] + 3-Methyl-2-oxobutanoate → CoA + H+, proton + alpha-Isopropylmalate | chloroplast | 2.3.3.13 | ATSus_1_1G27200 or ATSus_1_1G65910 or ATSus_1_5G29740 or ATSus_1_5G29750 | -
pyruvate:pyruvate acetaldehydetransferase (decarboxylating); | 2 Pyruvate + H+, proton → CO2, carbon dioxide + 2-Acetolactate | chloroplast | 2.2.1.6 | ATSus_1_3G44540 | -
(R)-S-Lactoylglutathione methylglyoxal-lyase (isomerizing) | (R)-S-Lactoylglutathione ⇌ Glutathione + H+, proton + Methylglyoxal | chloroplast | 4.4.1.5 | At1g67280 | -
acetaldehyde:NAD+ oxidoreductase (CoA-acetylating) | NAD+ + CoA + Acetaldehyde ⇌ NADH + [FA0705] CoA 2:0 [Acetyl coenzyme A] + H+, proton | chloroplast | 1.2.1.10 | - | -
pyruvaldehyde:NAD+ oxidoreductase; | H2O, water + NAD+ + Methylglyoxal → NADH + Pyruvate + 2 H+, proton | chloroplast | 1.2.1.22, 1.2.1.23 | - | -
ATP:pyruvate,water phosphotransferase | H2O, water + Adenosine 5-triphosphate + Pyruvate → Orthophosphate + Adenosine 5-monophosphate + Phosphoenolpyruvate + 2 H+, proton | chloroplast | 2.7.9.2 | - | -
pyruvate:carbon-dioxide ligase (ADP-forming) | Adenosine 5-triphosphate + Pyruvate + Bicarbonate → Adenosine 5-diphosphate + Orthophosphate + Oxaloacetate + H+, proton | chloroplast | 6.4.1.1 | - | -
2-oxopropanal:NADP+ oxidoreductase | H2O, water + NADP+ + Methylglyoxal → NADPH + Pyruvate + 2 H+, proton | chloroplast | 1.2.1.49 | - | -
acetaldehyde:NAD+ oxidoreductase | H2O, water + NAD+ + Acetaldehyde → NADH + Acetate + 2 H+, proton | chloroplast | 1.2.1.3, 1.2.1.5 | At4g34240 | -
acetaldehyde:NADP+ oxidoreductase | H2O, water + NADP+ + Acetaldehyde → NADPH + Acetate + 2 H+, proton | chloroplast | 1.2.1.4, 1.2.1.5 | - | -
(S)-malate hydro-lyase (fumarate-forming) | Malate ⇌ H2O, water + Fumarate | chloroplast | 4.2.1.2 | - | -
succinate:quinone oxidoreductase | Quinone + Succinate → 2 H+, proton + Fumarate + Hydroquinone | chloroplast | 1.3.5.1 | - | -
(S)-malate:NAD+ oxidoreductase (decarboxylating) | NAD+ + Malate → NADH + CO2, carbon dioxide + Pyruvate | chloroplast | 1.1.1.38, 1.1.1.39 | - | -